A KEGG organism pathway
Organism: Ruegeria sp. AD91A (Prokaryotes > Bacteria > Alphaproteobacteria > Ruegeria)
Genes are placed on KEGG's reference pathway by orthology. The organism may not use every step.

Reaction sequence 1 (genes listed for only part of it)
1) L-Tryptophan => L-Formylkynurenine. L-Tryptophan + Oxygen <=> L-Formylkynurenine (R00678, EC 1.13.11.11). Catalysed by tryptophan 2,3-dioxygenase: D1823_13775.
2) L-Formylkynurenine => L-Kynurenine. L-Formylkynurenine + H2O <=> Formate + L-Kynurenine (R01959, EC 3.5.1.9). Catalysed by arylformamidase: D1823_13780.
3) L-Kynurenine => 3-Hydroxy-L-kynurenine. Reaction R01960. No gene is listed for this step.
4) 3-Hydroxy-L-kynurenine => 3-Hydroxyanthranilate. 3-Hydroxy-L-kynurenine + H2O <=> 3-Hydroxyanthranilate + L-Alanine (R02668, EC 3.7.1.3). Catalysed by kynureninase: kynU (D1823_01915).
5) 3-Hydroxyanthranilate => 2-Amino-3-carboxymuconate semialdehyde. 3-Hydroxyanthranilate + Oxygen <=> 2-Amino-3-carboxymuconate semialdehyde (R02665, EC 1.13.11.6). Catalysed by 3-hydroxyanthranilate 3,4-dioxygenase: D1823_20145.
6) 2-Amino-3-carboxymuconate semialdehyde => 2-Aminomuconate semialdehyde. Reaction R04323. No gene is listed for this step.
7) 2-Aminomuconate semialdehyde => 2-Aminomuconate. Reaction R03889. No gene is listed for this step.

Further reactions
* 5-Hydroxy-L-tryptophan => Serotonin. 5-Hydroxy-L-tryptophan <=> Serotonin + CO2 (R02701, EC 4.1.1.28). Catalysed by aromatic-L-amino-acid/L-tryptophan decarboxylase: D1823_21445.
* L-Tryptophan => Tryptamine. L-Tryptophan <=> Tryptamine + CO2 (R00685, EC 4.1.1.105, 4.1.1.28). Catalysed by aromatic-L-amino-acid/L-tryptophan decarboxylase: D1823_21445.
* 3-Hydroxyanthranilate => Cinnavalininate. 2 3-Hydroxyanthranilate + 4 Oxygen <=> Cinnavalininate + 2 Superoxide + 2 Hydrogen peroxide + 2 H+ (R02670, EC 1.11.1.21). Catalysed by catalase-peroxidase: katG (D1823_21590).
* Indole-3-acetaldehyde => Indole-3-acetate. Indole-3-acetaldehyde + NAD+ + H2O <=> Indole-3-acetate + NADH + H+ (R02678, EC 1.2.1.3). Catalysed by aldehyde dehydrogenase (NAD+): D1823_16210, D1823_16370, D1823_15940.
* (Indol-3-yl)acetamide => Indole-3-acetate. (Indol-3-yl)acetamide + H2O <=> Indole-3-acetate + Ammonia (R03096, EC 3.5.1.4). Catalysed by amidase: D1823_19745, D1823_08795, D1823_03670.
* 3-Indoleacetonitrile => (Indol-3-yl)acetamide. (Indol-3-yl)acetamide <=> 3-Indoleacetonitrile + H2O (R04020, EC 4.2.1.84). Catalysed by nitrile hydratase subunit alpha: nthA (D1823_07845); nitrile hydratase subunit beta: nthB (D1823_07840).
* L-Formylkynurenine => Formylanthranilate. L-Formylkynurenine + H2O <=> Formylanthranilate + L-Alanine (R03936, EC 3.7.1.3). Catalysed by kynureninase: kynU.
* Formylanthranilate => Anthranilate. Formylanthranilate + H2O <=> Formate + Anthranilate (R00988, EC 3.5.1.9). Catalysed by arylformamidase: D1823_13780.
* L-Kynurenine => Anthranilate. L-Kynurenine + H2O <=> Anthranilate + L-Alanine (R00987, EC 3.7.1.3). Catalysed by kynureninase: kynU.
* 3-Hydroxykynurenamine => 4,8-Dihydroxyquinoline. 3-Hydroxykynurenamine + Oxygen <=> 4,8-Dihydroxyquinoline + Ammonia + Hydrogen peroxide (R04907, EC 1.4.3.4). Catalysed by monoamine oxidase: D1823_02705.
* 2-Oxoadipate => Glutaryl-CoA. 2-Oxoadipate + CoA + NAD+ <=> Glutaryl-CoA + CO2 + NADH + H+ (R01933, EC 1.2.1.-). Catalysed by dihydrolipoyl dehydrogenase: lpdA (D1823_20450), lpdA (D1823_12235), lpdA (D1823_03600); 2-oxoglutarate dehydrogenase E2 component (dihydrolipoamide succinyltransferase): D1823_12225.
* Glutaryl-CoA => Crotonoyl-CoA. Glutaryl-CoA + Electron-transferring flavoprotein <=> Crotonoyl-CoA + Reduced electron-transferring flavoprotein + CO2 (R02488, EC 1.3.8.6). Catalysed by glutaryl-CoA dehydrogenase: D1823_18885.
* Crotonoyl-CoA => (S)-3-Hydroxybutanoyl-CoA. (S)-3-Hydroxybutanoyl-CoA <=> Crotonoyl-CoA + H2O (R03026, EC 4.2.1.17). Catalysed by 3-hydroxyacyl-CoA dehydrogenase / enoyl-CoA hydratase / 3-hydroxybutyryl-CoA epimerase: D1823_08725.
* (S)-3-Hydroxybutanoyl-CoA => Acetoacetyl-CoA. (S)-3-Hydroxybutanoyl-CoA + NAD+ <=> Acetoacetyl-CoA + NADH + H+ (R01975, EC 1.1.1.35). Catalysed by 3-hydroxyacyl-CoA dehydrogenase / enoyl-CoA hydratase / 3-hydroxybutyryl-CoA epimerase: D1823_08725.
* Acetoacetyl-CoA => Acetyl-CoA. 2 Acetyl-CoA <=> CoA + Acetoacetyl-CoA (R00238, EC 2.3.1.9). Catalysed by acetyl-CoA C-acetyltransferase: D1823_08715, D1823_12330, D1823_16960, D1823_13750.
* 5-Hydroxy-N-formylkynurenine => 5-Hydroxykynurenine. 5-Hydroxy-N-formylkynurenine + H2O <=> 5-Hydroxykynurenine + Formate (R04911, EC 3.5.1.9). Catalysed by arylformamidase: D1823_13780.
* 5-Hydroxykynurenine => 5-Hydroxykynurenamine. 5-Hydroxykynurenamine + CO2 <=> 5-Hydroxykynurenine (R04909, EC 4.1.1.28). Catalysed by aromatic-L-amino-acid/L-tryptophan decarboxylase: D1823_21445.
* 5-Hydroxykynurenamine => 4,6-Dihydroxyquinoline. 5-Hydroxykynurenamine + H2O + Oxygen <=> 4,6-Dihydroxyquinoline + Ammonia + Hydrogen peroxide + H2O (R04908, EC 1.4.3.4). Catalysed by monoamine oxidase: D1823_02705.
* Serotonin => 5-Hydroxyindoleacetaldehyde. Serotonin + H2O + Oxygen <=> 5-Hydroxyindoleacetaldehyde + Ammonia + Hydrogen peroxide (R02908, EC 1.4.3.4). Catalysed by monoamine oxidase: D1823_02705.
* 5-Hydroxyindoleacetaldehyde => 5-Hydroxyindoleacetate. 5-Hydroxyindoleacetaldehyde + NAD+ + H2O <=> 5-Hydroxyindoleacetate + H+ + NADH (R04903, EC 1.2.1.3). Catalysed by aldehyde dehydrogenase (NAD+): D1823_16210, D1823_16370, D1823_15940.
* Tryptamine => Indole-3-acetaldehyde. Tryptamine + H2O + Oxygen <=> Indole-3-acetaldehyde + Ammonia + Hydrogen peroxide (R02173, EC 1.4.3.4). Catalysed by monoamine oxidase: D1823_02705.

Name of this pathway: Tryptophan metabolism - Ruegeria sp. AD91A
KEGG pathway rua00380
Class: Metabolism > Amino acid metabolism
